Glyoxylate and dicarboxylate metabolism in Turicibacter sanguinis 1 (metagenomic species pangenome msp_0671)
Subsystem of Gut microbiome atlas model msp_0671, a genome-scale metabolic model of Turicibacter sanguinis 1 (metagenomic species pangenome msp_0671). It holds 5 reactions.
The model file names no subsystems; reactions are grouped by the subsystem or pathway that their identifiers have in BiGG, VMH, KEGG or MetaCyc, so a group may be only a fragment of its pathway.

reaction | equation | compartment | EC | gene rule | PMID
rxn00328: 4-Hydroxy-2-oxoglutarate glyoxylate-lyase | 4-Hydroxy-2-oxoglutarate => Pyruvate + Glyoxalate | cytosol | 4.1.3.16, 4.1.1.3, 4.1.2.14 | - | -
rxn00980: 2-Phosphoglycolate phosphohydrolase | H2O + 2-Phosphoglycolate => Phosphate + H+ + Glycolate | cytosol | 3.1.3.18 | - | -
rxn00333: (S)-2-Hydroxy-acid:oxygen 2-oxidoreductase | O2 + Glycolate => H2O2 + Glyoxalate | cytosol | 1.1.3.15 | - | -
rxn01305: Glycol:NAD+ oxidoreductase | NAD + 1,2-Ethanediol <=> NADH + H+ + Glycolaldehyde | cytosol | 1.1.1.77 | - | -
rxn12822: L-Glutamate:ferredoxin oxidoreductase (transaminating) | 2-Oxoglutarate + L-Glutamine + 2 H+ + 2 Reducedferredoxin => 2 L-Glutamate + 2 Oxidizedferredoxin | cytosol | 1.4.7.1 | - | -